JX_bin_8_pep (JianfengLiu1/Biohydrogen_GEMs_iMeta): Amino acids and related molecules
Organism: an organism or community that the file does not name
3 reactions and 3 genes.
The model file names no subsystems; reactions are grouped by the subsystem or pathway that their identifiers have in BiGG, VMH, KEGG or MetaCyc, so a group may be only a fragment of its pathway.

- L-Glutamine + 5-[(5-phospho-1-deoxyribulos-1-ylamino)methylideneamino]-1-(5-phosphoribosyl)imidazole-4-carboxamide → 5-Amino-1-(5-Phospho-D-ribosyl)imidazole-4-carboxamide + D-erythro-1-(Imidazol-4-yl)glycerol 3-phosphate + L-Glutamate + H+ in the cytosol. Imidazole glycerol 3 phosphate synthase (EC 2.4.2.-, 4.1.3.-), encoded by JX_bin_8_GM000107. Rhea 24793, 24794; KEGG R04558; MetaNetX MNXR100811.
- D-erythro-1-(Imidazol-4-yl)glycerol 3-phosphate → H2O + 3-(Imidazol-4-yl)-2-oxopropyl phosphate in the cytosol. Imidazoleglycerol phosphate dehydratase (EC 4.2.1.19), encoded by JX_bin_8_GM000726. Rhea 11040, 11041; KEGG R03457; MetaNetX MNXR100813.
- H2O + 1-(5-Phosphoribosyl)-AMP → 1-(5-Phosphoribosyl)-5-[(5-phosphoribosylamino)methylideneamino]imidazole-4-carboxamide in the cytosol. Phosphoribosyl AMP cyclohydrolase (EC 3.5.4.19), encoded by JX_bin_8_GM000978. Rhea 20049, 20050; KEGG R04037; MetaNetX MNXR103154.